Other glycan degradation - Corynebacterium pseudotuberculosis 42/02-A
KEGG pathway cos00511
Organism: Corynebacterium pseudotuberculosis 42/02-A (Prokaryotes > Bacteria > Actinomycetota > Corynebacterium)
Genes are placed on KEGG's reference pathway by orthology. The organism may not use every step.
Class: Metabolism > Glycan biosynthesis and metabolism

[Genes]
  nanH (Cp4202_0383): Neuraminidase (sialidase) [K01186; EC 3.2.1.18]
